Nitrogen metabolism - Brevundimonas sp. SGAir0440
KEGG pathway brev00910
Organism: Brevundimonas sp. SGAir0440 (Prokaryotes > Bacteria > Alphaproteobacteria > Brevundimonas)
Genes are placed on KEGG's reference pathway by orthology. The organism may not use every step.
Class: Metabolism > Energy metabolism

The biological process of the nitrogen cycle is a complex interplay among different microorganisms catalyzing different reactions, where nitrogen is found in various oxidation states ranging from +5 in nitrate to -3 in ammonia. The core nitrogen cycle involves four reduction pathways and two oxidation pathways. Nitrogen fixation is the process of reducing atmospheric molecular nitrogen to ammonia, a biologically useful reduced form incorporated into amino acids and other vital compounds. The ability of fixing atmospheric nitrogen by the nitrogenase enzyme complex is present in restricted prokaryotes (diazotrophs). The other reduction pathways are assimilatory nitrate reduction and dissimilatory nitrate reduction both for conversion to ammonia, and denitrification. Denitrification is a respiration in which nitrate or nitrite is reduced as a terminal electron acceptor under low oxygen or anoxic conditions, producing gaseous nitrogen compounds (N2, NO and N2O) to the atmosphere. The two oxidation pathways are nitrification and anaerobic ammonium oxidation (anammox). Nitrification is the oxidation of ammonia (NH3) with oxygen into nitrite followed by the oxidation of nitrite into nitrate. The first step is performed by ammonia-oxidizing microorganisms (e.g., Nitrosomonas and Nitrosococcus) and the second step by nitrite-oxidizing microorganisms (e.g., Nitrobacter). Anammox is a biochemical process of oxidizing ammonium (NH4+) into dinitrogen gas (N2) using nitrite as an electron acceptor. It occurs in the anammoxosome, a membrane bound compartment inside the cytoplasm, of anammox bacteria (e.g., Planctomycetes).

Reactions
  Ammonia => L-Glutamine. ATP + L-Glutamate + Ammonia <=> ADP + Orthophosphate + L-Glutamine (R00253, EC 6.3.1.2). Catalysed by glutamine synthetase: glnA (E7T10_09705).
  L-Glutamate <=> Ammonia. L-Glutamate + NAD+ + H2O <=> 2-Oxoglutarate + Ammonia + NADH + H+ (R00243, EC 1.4.1.2). Catalysed by glutamate dehydrogenase: E7T10_01820.
  L-Glutamate <=> Ammonia. L-Glutamate + NADP+ + H2O <=> 2-Oxoglutarate + Ammonia + NADPH + H+ (R00248, EC 1.4.1.13). Catalysed by glutamate synthase (NADPH) large chain: gltB (E7T10_14705); glutamate synthase (NADPH) small chain: E7T10_14700.
  L-Glutamine => L-Glutamate. 2 L-Glutamate + NADP+ <=> L-Glutamine + 2-Oxoglutarate + NADPH + H+ (R00114, EC 1.4.1.13). Catalysed by glutamate synthase (NADPH) large chain: gltB; glutamate synthase (NADPH) small chain: E7T10_14700.
  CO2 => HCO3-. HCO3- + H+ <=> CO2 + H2O (R10092, EC 4.2.1.1). Catalysed by carbonic anhydrase: E7T10_13400.
  2-Nitropropane => Nitrite. Ethylnitronate + Oxygen + Reduced FMN <=> Acetaldehyde + Nitrite + FMN + H2O (R00025, EC 1.13.12.16). Catalysed by nitronate monooxygenase: E7T10_07765.
